A KEGG organism pathway
Organism: Aminobacter sp. Y103A (Prokaryotes > Bacteria > Alphaproteobacteria > Aminobacter)
The steps and any description are KEGG's general ones. This genome's genes are matched to them by orthology.

## Reactions
- 1D-myo-Inositol 3-phosphate => myo-Inositol. 1D-myo-Inositol 3-phosphate + H2O <=> myo-Inositol + Orthophosphate (R01187, EC 3.1.3.25). Catalysed by myo-inositol-1(or 4)-monophosphatase: Amn_22370, Amn_47230, Amn_47240, Amn_49260.
- Inositol 1-phosphate => myo-Inositol. Inositol 1-phosphate + H2O <=> myo-Inositol + Orthophosphate (R01185, EC 3.1.3.25). Catalysed by myo-inositol-1(or 4)-monophosphatase: Amn_22370, Amn_47230, Amn_47240, Amn_49260.
- myo-Inositol <=> 2,4,6/3,5-Pentahydroxycyclohexanone. myo-Inositol + NAD+ <=> 2,4,6/3,5-Pentahydroxycyclohexanone + NADH + H+ (R01183, EC 1.1.1.18). Catalysed by myo-inositol 2-dehydrogenase / D-chiro-inositol 1-dehydrogenase: Amn_41900.
- 2,4,6/3,5-Pentahydroxycyclohexanone <=> 3D-3,5/4-Trihydroxycyclohexane-1,2-dione. 2,4,6/3,5-Pentahydroxycyclohexanone <=> 3D-3,5/4-Trihydroxycyclohexane-1,2-dione + H2O (R02782, EC 4.2.1.44). Catalysed by inosose dehydratase: Amn_41870.
- 3D-3,5/4-Trihydroxycyclohexane-1,2-dione => 5-Deoxy-D-glucuronate. 3D-3,5/4-Trihydroxycyclohexane-1,2-dione + H2O <=> 5-Deoxy-D-glucuronate (R08603, EC 3.7.1.22). Catalysed by 3D-(3,5/4)-trihydroxycyclohexane-1,2-dione acylhydrolase (decyclizing): Amn_41880.
- 5-Deoxy-D-glucuronate <=> 2-Deoxy-5-keto-D-gluconic acid (R08503, EC 5.3.1.30). Catalysed by 5-deoxy-glucuronate isomerase: Amn_41850.
- 2-Deoxy-5-keto-D-gluconic acid => 2-Deoxy-5-keto-D-gluconic acid 6-phosphate. 2-Deoxy-5-keto-D-gluconic acid + ATP <=> 2-Deoxy-5-keto-D-gluconic acid 6-phosphate + ADP (R05661, EC 2.7.1.92). Catalysed by 5-dehydro-2-deoxygluconokinase: Amn_41890.
- 3-Oxopropanoate => Acetyl-CoA. 3-Oxopropanoate + CoA + NAD+ <=> Acetyl-CoA + CO2 + NADH + H+ (R00705, EC 1.2.1.18, 1.2.1.27). Catalysed by malonate-semialdehyde dehydrogenase (acetylating) / methylmalonate-semialdehyde dehydrogenase: Amn_50260.
- 3-Oxopropanoate => Acetyl-CoA. 3-Oxopropanoate + CoA + NADP+ <=> Acetyl-CoA + CO2 + NADPH + H+ (R00706, EC 1.2.1.18). Catalysed by malonate-semialdehyde dehydrogenase (acetylating) / methylmalonate-semialdehyde dehydrogenase: Amn_50260.
- Glycerone phosphate => D-Glyceraldehyde 3-phosphate. D-Glyceraldehyde 3-phosphate <=> Glycerone phosphate (R01015, EC 5.3.1.1). Catalysed by triosephosphate isomerase (TIM): Amn_26500.
- myo-Inositol 4-phosphate => myo-Inositol. myo-Inositol 4-phosphate + H2O <=> myo-Inositol + Orthophosphate (R01186, EC 3.1.3.25). Catalysed by myo-inositol-1(or 4)-monophosphatase: Amn_22370, Amn_47230, Amn_47240, Amn_49260.
- 1D-chiro-Inositol <=> 1-Keto-D-chiro-inositol. 1D-chiro-Inositol + NAD+ <=> 1-Keto-D-chiro-inositol + NADH + H+ (R09951, EC 1.1.1.369). Catalysed by myo-inositol 2-dehydrogenase / D-chiro-inositol 1-dehydrogenase: Amn_41900.
- 1-Keto-D-chiro-inositol <=> 2,4,6/3,5-Pentahydroxycyclohexanone (R09952, EC 5.3.99.11). Catalysed by 2-keto-myo-inositol isomerase: Amn_12160, Amn_41940.

This pathway is Inositol phosphate metabolism - Aminobacter sp. Y103A.
KEGG pathway amis00562
Class: Metabolism > Carbohydrate metabolism
